AGORA2 Escherichia coli 2733950: Citric acid cycle
Organism: Escherichia coli 2733950
26 reactions and 40 genes.

1. aconitase (half-reaction A, Citrate hydro-lyase), EC 4.2.1.3
   Citrate <=> cis-Aconitate + Water  (cytosol)
   Genes: EC2733950_RS02525 or (EC2733950_RS08960 and EC2733950_RS08960)

2. aconitase (half-reaction B, Isocitrate hydro-lyase), EC 4.2.1.3
   cis-Aconitate + Water <=> Isocitrate  (cytosol)
   Genes: EC2733950_RS02525 or (EC2733950_RS08960 and EC2733950_RS08960)

3. isocitrate dehydrogenase NAD irreversible
   Isocitrate + Nicotinamide adenine dinucleotide => 2-Oxoglutarate + Carbon dioxide + Nicotinamide adenine dinucleotide - reduced  (cytosol)

4. 2-oxoglutarate dehydrogenase, EC 1.2.4.2
   2-Oxoglutarate + proton + Thiamine diphosphate => 3-Carboxy-1-hydroxypropyl-ThPP + Carbon dioxide  (cytosol)
   Genes: 1125635.3.1108_11.peg or 1125635.3.1109_12.peg or 1125635.3.488_13.peg

5. 3-Carboxy-1-hydroxypropyl-ThPP:lipoamide, EC 1.2.4.2
   3-Carboxy-1-hydroxypropyl-ThPP + lipoamide <=> S-Succinyldihydrolipoamide + Thiamine diphosphate  (cytosol)
   Genes: 1125635.3.1108_11.peg or 1125635.3.1109_12.peg or 1125635.3.488_13.peg

6. Isocitrate Dehydrogenase (NADP), EC 1.1.1.42
   Isocitrate + Nicotinamide adenine dinucleotide phosphate => 2-Oxoglutarate + Carbon dioxide + Nicotinamide adenine dinucleotide phosphate - reduced  (cytosol)
   Genes: 1125635.3.1610_7.peg

7. Isocitrate lyase, EC 4.1.3.1
   Isocitrate => glyoxylate + Succinate  (cytosol)
   Genes: 1125635.3.4633_41.peg

8. succinate dehydrogenase
   Flavin adenine dinucleotide oxidized + Succinate => Flavin adenine dinucleotide reduced + Fumarate  (cytosol)

9. fumarate reductase, EC 1.3.99.1
   Fumarate + Menaquinol 8 => Menaquinone 8 + Succinate  (cytosol)
   Genes: 1125635.3.4818_26.peg or 1125635.3.4819_24.peg or 1125635.3.4820_23.peg or 1125635.3.4821_22.peg

10. Malate dehydrogenase (menaquinone 8 as acceptor), EC 1.1.5.4
   L-malate + Menaquinone 8 => Menaquinol 8 + Oxaloacetate  (cytosol)
   Genes: 1125635.3.2693_40.peg

11. Malate Dehydrogenase, EC 1.1.1.299, 1.1.1.37
   L-malate + Nicotinamide adenine dinucleotide <=> proton + Nicotinamide adenine dinucleotide - reduced + Oxaloacetate  (cytosol)
   Genes: 1125635.3.3868_38.peg

12. ITP oxaloacetate carboxy lyase adding ITP phosphoenolpyruvate forming, irreversible
   ITP(3-) + Oxaloacetate => Carbon dioxide + IDP(3-) + Phosphoenolpyruvate  (cytosol)
   Genes: EC2733950_RS21425

13. Oxaloacetate synthase, reversible, EC 2.3.3.1, 2.3.3.3, 4.1.3.7
   Citrate + Coenzyme A + proton <=> Acetyl-CoA + Water + Oxaloacetate  (cytosol)
   Genes: 1125635.3.1100.peg

14. phosphoenolpyruvate carboxykinase, EC 4.1.1.49
   ATP + Oxaloacetate => ADP + Carbon dioxide + Phosphoenolpyruvate  (cytosol)
   Genes: EC2733950_RS20120

15. succinate dehydrogenase (irreversible) (menaquinone8)
   Menaquinone 8 + Succinate => Fumarate + Menaquinol 8  (cytosol)
   Genes: 1125635.3.1103_29.peg or 1125635.3.1104_33.peg or 1125635.3.4870_27.peg

16. fumarate reductase, EC 1.3.99.1
   2-Demethylmenaquinol 8 + Fumarate => 2-Demethylmenaquinone 8 + Succinate  (cytosol)
   Genes: 1125635.3.4818_26.peg or 1125635.3.4819_24.peg or 1125635.3.4820_23.peg or 1125635.3.4821_22.peg

17. succinate dehydrogenase (irreversible), EC 1.3.5.2
   Ubiquinone-8 + Succinate => Fumarate + Ubiquinol-8  (cytosol)
   Genes: 1125635.3.1103_29.peg or 1125635.3.1104_33.peg or 1125635.3.4870_27.peg

18. fumarate reductase, EC 1.3.99.1
   Fumarate + Ubiquinol-8 => Ubiquinone-8 + Succinate  (cytosol)

19. succinyl-CoA synthetase (ADP-forming), EC 6.2.1.5
   ATP + Coenzyme A + Succinate <=> ADP + hydrogenphosphate + Succinyl-CoA  (cytosol)
   Genes: 1125635.3.1110_21.peg or 1125635.3.1111_20.peg

20. succinyl-CoA:enzyme N6-(dihydrolipoyl)lysine S-succinyltransferase, irreversible
   dihydrolipoamide + Succinyl-CoA => S-Succinyldihydrolipoamide + Coenzyme A  (cytosol)
   Genes: 1125635.3.1108_11.peg or 1125635.3.1109_12.peg or 1125635.3.488_13.peg

21. Fumarase, EC 4.2.1.2
   Fumarate + Water <=> L-malate  (cytosol)
   Genes: 1125635.3.2022_36.peg or 1125635.3.2023_34.peg or 1125635.3.4758_34.peg or 1125635.3.4801_36.peg

22. (S)-Malate:FAD oxidoreductase, irreversible
   Flavin adenine dinucleotide oxidized + L-malate => Flavin adenine dinucleotide reduced + Oxaloacetate  (cytosol)
   Genes: EC2733950_RS13650 or WP_001400674.1

23. Malate dehydrogenase (ubiquinone 8 as acceptor), EC 1.1.5.4
   L-malate + Ubiquinone-8 => Oxaloacetate + Ubiquinol-8  (cytosol)
   Genes: 1125635.3.2693_40.peg

24. malic enzyme (NAD), EC 1.1.1.38
   L-malate + Nicotinamide adenine dinucleotide => Carbon dioxide + Nicotinamide adenine dinucleotide - reduced + Pyruvate  (cytosol)
   Genes: WP_000433476.1 or EC2733950_RS09720

25. Citrate Lyase, EC 4.1.3.6
   Citrate => Acetate + Oxaloacetate  (cytosol)
   Genes: EC2733950_RS04975 or EC2733950_RS04970 or EC2733950_RS04980

26. succinate dehyrdogenase, EC 1.3.99.1
   Flavin adenine dinucleotide reduced + Ubiquinone-8 <=> Flavin adenine dinucleotide oxidized + Ubiquinol-8  (cytosol)
   Genes: ((EC2733950_RS05555 or EC2733950_RS24415) and (EC2733950_RS24675 or EC2733950_RS24420 or EC2733950_RS05550 or WP_000775540.1)) or EC2733950_RS05540 or EC2733950_RS05545

Genes: 1125635.3.1108_11.peg, 1125635.3.1109_12.peg, 1125635.3.488_13.peg, EC2733950_RS02525, EC2733950_RS08960, EC2733950_RS04975, EC2733950_RS04970, EC2733950_RS04980, 1125635.3.4818_26.peg, 1125635.3.4819_24.peg, 1125635.3.4820_23.peg, 1125635.3.4821_22.peg, 1125635.3.2022_36.peg, 1125635.3.2023_34.peg, 1125635.3.4758_34.peg, 1125635.3.4801_36.peg, 1125635.3.1610_7.peg, 1125635.3.4633_41.peg, EC2733950_RS13650, WP_001400674.1, 1125635.3.3868_38.peg, 1125635.3.2693_40.peg, WP_000433476.1, EC2733950_RS09720, EC2733950_RS21425, 1125635.3.1100.peg, EC2733950_RS20120, EC2733950_RS05555, EC2733950_RS24415, EC2733950_RS24675, EC2733950_RS24420, EC2733950_RS05550, WP_000775540.1, EC2733950_RS05540, EC2733950_RS05545, 1125635.3.1103_29.peg, 1125635.3.1104_33.peg, 1125635.3.4870_27.peg, 1125635.3.1110_21.peg, 1125635.3.1111_20.peg